One subsystem of Path2Models BMID000000142405, a genome-scale metabolic model of Anabaena cylindrica (strain ATCC 27899 / PCC 7122): 2 reactions and 2 genes.
The model assigns no subsystems; reactions are grouped by the KEGG pathway of their KEGG reaction, so a group may be only a fragment of its pathway. Arrows are two-way because the pipeline did not curate directions.

1. chorismate hydroxymutase, EC 5.4.4.2, 5.4.99.6
   chorismate(2-) <=> isochorismate(2-)  (intracellular)
   Genes: Anacy_4416 or Anacy_5465

2. isochorismate pyruvate-lyase (salicylate-forming), EC 4.2.99.21
   pyruvate + salicylate <=> isochorismate(2-)  (intracellular)
   Genes: Anacy_5465

Genes: Anacy_4416, Anacy_5465

Subsystem: Biosynthesis of siderophore group nonribosomal peptides